KBase model GCF_000017045.1: Phenylalanine, tyrosine and tryptophan biosynthesis
Organism: Clostridium botulinum A str. Hall
12 reactions and 10 genes.
The model file names no subsystems; reactions are grouped by the subsystem or pathway that their identifiers have in BiGG, VMH, KEGG or MetaCyc, so a group may be only a fragment of its pathway.

1. ATP:shikimate 3-phosphotransferase, EC 2.7.1.71
   ATP + Shikimate <=> ADP + H+ + 3-phosphoshikimate  (cytosol)
   Genes: CLC_1843

2. Phosphoenolpyruvate:3-phosphoshikimate 5-O-(1-carboxyvinyl)-transferase, EC 2.5.1.19
   Phosphoenolpyruvate + 3-phosphoshikimate <=> Phosphate + 5-O--1-Carboxyvinyl-3-phosphoshikimate  (cytosol)
   Genes: CLC_1510

3. 5-O-(1-Carboxyvinyl)-3-phosphoshikimate phosphate-lyase (chorismate-forming), EC 4.2.3.5
   5-O--1-Carboxyvinyl-3-phosphoshikimate => Phosphate + Chorismate  (cytosol)
   Genes: CLC_2912

4. Chorismate pyruvatemutase, EC 5.4.99.5
   Chorismate => Prephenate  (cytosol)
   Genes: CLC_1751

5. L-arogenate:2-oxoglutarate aminotransferase, EC 2.6.1.57, 2.6.1.78
   Oxaloacetate + Pretyrosine <=> L-Aspartate + Prephenate  (cytosol)
   Genes: CLC_1067

6. prephenate hydro-lyase (decarboxylating; phenylpyruvate-forming), EC 4.2.1.51, 4.2.1.91
   H+ + Prephenate => H2O + CO2 + Phenylpyruvate  (cytosol)

7. Prephenate:NADP+ oxidoreductase(decarboxylating), EC 1.3.1.13
   NADP + Prephenate => NADPH + CO2 + p-hydroxyphenylpyruvate  (cytosol)

8. chorismate pyruvate-lyase (amino-accepting; anthranilate-forming), EC 4.1.3.27
   NH3 + Chorismate => H2O + Pyruvate + H+ + Anthranilate  (cytosol)

9. Shikimate:NADP+ 3-oxidoreductase, EC 1.1.1.25, 1.1.1.282
   NADP + Shikimate <=> NADPH + H+ + 3-Dehydroshikimate  (cytosol)
   Genes: CLC_2398

10. Phosphoenolpyruvate:D-erythrose-4-phosphate C-(1-carboxyvinyl)transferase (phosphate hydrolysing, 2-carboxy-2-oxoethyl-forming), EC 2.5.1.54, 4.1.2.15
   H2O + Phosphoenolpyruvate + D-Erythrose4-phosphate => Phosphate + DAHP  (cytosol)
   Genes: CLC_1509

11. 2-Dehydro-3-deoxy-D-arabino-heptonate 7-phosphate phosphate-lyase (cyclyzing), EC 4.2.3.4
   DAHP => Phosphate + 5-Dehydroquinate  (cytosol)
   Genes: CLC_2089 and CLC_1507

12. 3-Dehydroquinate hydro-lyase, EC 4.2.1.10
   5-Dehydroquinate => H2O + 3-Dehydroshikimate  (cytosol)
   Genes: CLC_1842

Genes: CLC_1843, CLC_2089, CLC_1507, CLC_1751, CLC_2398, CLC_2912, CLC_1067, CLC_1510, CLC_1842, CLC_1509